One subsystem of Path2Models BMID000000142397, a genome-scale metabolic model of Listeria monocytogenes SLCC7179: 11 reactions and 11 genes.
The model assigns no subsystems; reactions are grouped by the KEGG pathway of their KEGG reaction, so a group may be only a fragment of its pathway. Arrows are two-way because the pipeline did not curate directions.

1. ATP:thiamine-diphosphate phosphotransferase, EC 2.7.4.15, 2.7.6.2
   Thiamin triphosphate + ADP ⇌ ATP + Thiamine diphosphate  (intracellular)
   Genes: LMOSLCC7179_1790

2. ATP:thiamine diphosphotransferase, EC 2.7.6.2
   H(+) + AMP + Thiamine diphosphate ⇌ ATP + Thiamine  (intracellular)
   Genes: LMOSLCC7179_1790

3. Thiamin hydrolase, EC 3.5.99.2
   H2O + Thiamine ⇌ H(+) + 4-amino-5-hydroxymethyl-2-methylpyrimidine + 5-(2-hydroxyethyl)-4-methylthiazole  (intracellular)
   Genes: LMOSLCC7179_0302

4. ATP:4-amino-5-hydroxymethyl-2-methylpyrimidine 5-phosphotransferase, EC 2.7.1.49
   H(+) + ADP + 4-amino-2-methyl-5-phosphonatomethylpyrimidine(2-) ⇌ ATP + 4-amino-5-hydroxymethyl-2-methylpyrimidine  (intracellular)
   Genes: LMOSLCC7179_0304

5. ATP:4-methyl-5-(2-hydroxyethyl)-thiazole 2-phosphotransferase, EC 2.7.1.50
   H(+) + ADP + 4-methyl-5-(2-phosphonatooxyethyl)thiazole(2-) ⇌ ATP + 5-(2-hydroxyethyl)-4-methylthiazole  (intracellular)
   Genes: LMOSLCC7179_0303

6. Thiamin-triphosphate phosphohydrolase, EC 3.6.1.28
   Thiamin triphosphate + H2O ⇌ H(+) + Thiamine diphosphate + phosphate  (intracellular)
   Genes: LMOSLCC7179_1790

7. L-cysteine:[ThiI] sulfurtransferase, EC 2.8.1.7
   L-cysteine zwitterion + [Enzyme]-cysteine ⇌ L-alanine zwitterion + [Enzyme]-S-sulfanylcysteine  (intracellular)
   Genes: LMOSLCC7179_1486 or LMOSLCC7179_1568 or LMOSLCC7179_1994 or LMOSLCC7179_2324

8. R07461
   [Enzyme]-S-sulfanylcysteine + C15813 ⇌ C15814  (intracellular)
   Genes: LMOSLCC7179_1567

9. ATP:4-amino-2-methyl-5-phosphomethylpyrimidine phosphotransferase, EC 2.7.4.7
   2-Methyl-4-amino-5-hydroxymethylpyrimidine diphosphate + ADP ⇌ ATP + 4-amino-2-methyl-5-phosphonatomethylpyrimidine(2-)  (intracellular)
   Genes: LMOSLCC7179_0304

10. 2-methyl-4-amino-5-hydroxymethylpyrimidine-diphosphate:4-methyl-5-(2-phosphoethyl)-thiazole 2-methyl-4-aminopyridine-5-methenyltransferase, EC 2.5.1.3
   H(+) + 2-Methyl-4-amino-5-hydroxymethylpyrimidine diphosphate + 4-methyl-5-(2-phosphonatooxyethyl)thiazole(2-) ⇌ diphosphate(3-) + thiamine(1+) monophosphate(2-)  (intracellular)
   Genes: LMOSLCC7179_0305

11. 1-Deoxy-D-xylulose-5-phosphate pyruvate-lyase (carboxylating), EC 2.2.1.7
   H(+) + pyruvate + D-glyceraldehyde 3-phosphate ⇌ CO(2) + 1-deoxy-D-xylulose 5-phosphate(2-)  (intracellular)
   Genes: LMOSLCC7179_1335

Subsystem: Thiamine metabolism